Biosynthesis of nucleotide sugars - Acinetobacter sp. P1332
KEGG pathway acpz01250
Organism: Acinetobacter sp. P1332 (Prokaryotes > Bacteria > other Gammaproteobacteria > Acinetobacter)
The steps and any description are KEGG's general ones. This genome's genes are matched to them by orthology.
Only part of this genome's gene assignments is listed here.
Class: Pathway map

UDP-MurNAc biosynthesis, Fru-6P => UDP-MurNAc (module M00995, complete in this genome):
Step 1: D-Fructose 6-phosphate => D-Glucosamine 6-phosphate. L-Glutamine + D-Fructose 6-phosphate <=> L-Glutamate + D-Glucosamine 6-phosphate (R00768, EC 2.6.1.16). Catalysed by glutamine---fructose-6-phosphate transaminase (isomerizing): glmS (ACFN7Z_17085).
Step 2: D-Glucosamine 6-phosphate => alpha-D-Glucosamine 1-phosphate. Reaction R02060.
Step 3: alpha-D-Glucosamine 1-phosphate => N-Acetyl-alpha-D-glucosamine 1-phosphate. Acetyl-CoA + alpha-D-Glucosamine 1-phosphate <=> CoA + N-Acetyl-alpha-D-glucosamine 1-phosphate (R05332, EC 2.3.1.157). Catalysed by bifunctional UDP-N-acetylglucosamine pyrophosphorylase / glucosamine-1-phosphate N-acetyltransferase: glmU (ACFN7Z_17080).
Step 4: N-Acetyl-alpha-D-glucosamine 1-phosphate => UDP-N-acetyl-alpha-D-glucosamine. UTP + N-Acetyl-alpha-D-glucosamine 1-phosphate <=> Diphosphate + UDP-N-acetyl-alpha-D-glucosamine (R00416, EC 2.7.7.23). Catalysed by bifunctional UDP-N-acetylglucosamine pyrophosphorylase / glucosamine-1-phosphate N-acetyltransferase: glmU.
Step 5: UDP-N-acetyl-alpha-D-glucosamine => UDP-N-acetyl-3-(1-carboxyvinyl)-D-glucosamine. Phosphoenolpyruvate + UDP-N-acetyl-alpha-D-glucosamine <=> UDP-N-acetyl-3-(1-carboxyvinyl)-D-glucosamine + Orthophosphate (R00660, EC 2.5.1.7). Catalysed by UDP-N-acetylglucosamine 1-carboxyvinyltransferase: murA (ACFN7Z_14265).
Step 6: UDP-N-acetyl-3-(1-carboxyvinyl)-D-glucosamine => UDP-N-acetylmuramate. Reaction R03191 or R03192.

CMP-KDO biosynthesis, ribulose-5P => CMP-KDO (module M00063, complete in this genome):
Step 1: D-Ribulose 5-phosphate => D-Arabinose 5-phosphate. D-Arabinose 5-phosphate <=> D-Ribulose 5-phosphate (R01530, EC 5.3.1.13). Catalysed by arabinose-5-phosphate isomerase: ACFN7Z_05780.
Step 2: D-Arabinose 5-phosphate => 3-Deoxy-D-manno-octulosonate 8-phosphate. 3-Deoxy-D-manno-octulosonate 8-phosphate + Orthophosphate <=> Phosphoenolpyruvate + D-Arabinose 5-phosphate + H2O (R03254, EC 2.5.1.55). Catalysed by 2-dehydro-3-deoxyphosphooctonate aldolase (KDO 8-P synthase): kdsA (ACFN7Z_06840).
Step 3: 3-Deoxy-D-manno-octulosonate 8-phosphate => 3-Deoxy-D-manno-octulosonate. Reaction R03350.
Step 4: 3-Deoxy-D-manno-octulosonate => CMP-3-deoxy-D-manno-octulosonate. CTP + 3-Deoxy-D-manno-octulosonate <=> Diphosphate + CMP-3-deoxy-D-manno-octulosonate (R03351, EC 2.7.7.38). Catalysed by 3-deoxy-manno-octulosonate cytidylyltransferase (CMP-KDO synthetase): kdsB (ACFN7Z_07465).

Further reactions:
* D-Mannose 6-phosphate <=> D-Mannose 1-phosphate (R01818, EC 5.4.2.8). Catalysed by phosphomannomutase: ACFN7Z_17135.
* D-Glucose 1-phosphate => UDP-glucose. UTP + D-Glucose 1-phosphate <=> Diphosphate + UDP-glucose (R00289, EC 2.7.7.9). Catalysed by UTP--glucose-1-phosphate uridylyltransferase: galU (ACFN7Z_17155).
* alpha-D-Glucose 6-phosphate <=> D-Fructose 6-phosphate (R13199, EC 5.3.1.9). Catalysed by glucose-6-phosphate isomerase: pgi (ACFN7Z_17145).

Modules complete in this genome:
* CMP-KDO biosynthesis, ribulose-5P => CMP-KDO (M00063)
* UDP-GlcNAc biosynthesis, prokaryotes, Fru-6P => UDP-GlcNAc (M00909)
* UDP-MurNAc biosynthesis, Fru-6P => UDP-MurNAc (M00995)
